# Styrene degradation - Vibrio vulnificus YJ016
KEGG pathway vvy00643
Organism: Vibrio vulnificus YJ016 (Prokaryotes > Bacteria > other Gammaproteobacteria > Vibrio)
Genes are placed on KEGG's reference pathway by orthology. The organism may not use every step.
Class: Metabolism > Xenobiotics biodegradation and metabolism

[Reactions]
  Homogentisate => 4-Maleylacetoacetate. Homogentisate + Oxygen <=> 4-Maleylacetoacetate (R02519, EC 1.13.11.5). Catalysed by homogentisate 1,2-dioxygenase: homogentisate 1;2-dioxygenase (VV1496).
  4-Maleylacetoacetate <=> 4-Fumarylacetoacetate (R03181, EC 5.2.1.2). Catalysed by maleylacetoacetate isomerase: VV1498.
  4-Fumarylacetoacetate => Fumarate + Acetoacetate. Acetoacetate + Fumarate <=> 4-Fumarylacetoacetate + H2O (R01364, EC 3.7.1.2). Catalysed by fumarylacetoacetate (FAA) hydrolase: VV1497.
